One subsystem of Generated by homology with MetaCyc database (JunGeng/Microbiota-D3), a genome-scale metabolic model of Intestinibacter bartlettii DSM 16795: 4 reactions and 6 genes.

- L-histidine => ammonium + urocanate in the system. histidase (EC 4.3.1.3), encoded by hutH.
- urocanate + H2O => 4-imidazolone-5-propanoate in the system. urocanase (EC 4.2.1.49), encoded by hutU.
- 4-imidazolone-5-propanoate + H2O => N-formimino-L-glutamate in the system. imidazolone-5-propionate hydrolase;imidazole propionase;imidazolonepropionase (EC 3.5.2.7), encoded by hutI. PMID 16990261.
- 5-10-METHENYL-THF-GLU-N + H2O <=> FORMYL-THF-GLU-N + H+ in the system. methenyl tetrahydrofolate cyclohydrolase;methenyltetrahydrofolate cyclohydrolase;5,10-methenyltetrahydrofolate 5-hydrolase (decyclizing);5,10-methenyl-tetrahydropteroyl-[gamma-Glu] 5-hydrolase (decyclizing) (EC 3.5.4.9), encoded by NQ514_RS05495 or NQ514_RS13110 or NQ514_RS13115.

Subsystem: L-histidine degradation III